# Cardiolipin Biosynthesis CL(18:0/20:0/20:4(5Z,8Z,11Z,14Z)/20:5(5Z,8Z,11Z,14Z,17Z)) (SMP0084705, PW085723)

Organism: Caenorhabditis elegans
Category: Metabolic

## Description
Cardiolipin (CL) is an important component of the inner mitochondrial membrane where it constitutes about 20% of the total lipid composition. It is essential for the optimal function of numerous enzymes that are involved in mitochondrial energy metabolism (Wikipedia). Cardiolipin biosynthesis occurs mainly in the mitochondria, but there also exists an alternative synthesis route for CDP-diacylglycerol that takes place in the endoplasmic reticulum. This second route may supplement this pathway. All membrane-localized enzymes are coloured dark green in the image. First, dihydroxyacetone phosphate (or glycerone phosphate) from glycolysis is used by the cytosolic enzyme glycerol-3-phosphate dehydrogenase [NAD(+)] to synthesize sn-glycerol 3-phosphate. Second, the mitochondrial outer membrane enzyme glycerol-3-phosphate acyltransferase esterifies an acyl-group to the sn-1 position of sn-glycerol 3-phosphate to form 1-acyl-sn-glycerol 3-phosphate (lysophosphatidic acid or LPA). Third, the enzyme 1-acyl-sn-glycerol-3-phosphate acyltransferase converts LPA into phosphatidic acid (PA or 1,2-diacyl-sn-glycerol 3-phosphate) by esterifying an acyl-group to the sn-2 position of the glycerol backbone. PA is then transferred to the inner mitochondrial membrane to continue cardiolipin synthesis. Fourth, magnesium-dependent phosphatidate cytidylyltransferase catalyzes the conversion of PA into CDP-diacylglycerol. Fifth, CDP-diacylglycerol--glycerol-3-phosphate 3-phosphatidyltransferase synthesizes phosphatidylglycerophosphate (PGP). Sixth, phosphatidylglycerophosphatase and protein-tyrosine phosphatase dephosphorylates PGP to form phosphatidylglycerol (PG). Last, cardiolipin synthase catalyzes the synthesis of cardiolipin by transferring a phosphatidyl group from a second CDP-diacylglycerol to PG.

## Steps
1. NADH + Dihydroxyacetone phosphate + Hydrogen Ion => NAD + Glycerol 3-phosphate; catalysed by Glycerol-3-phosphate dehydrogenase [NAD(+)], cytoplasmic (gpdh-2)
2. Stearoyl-CoA + Glycerol 3-phosphate => Coenzyme A + LPA(18:0/0:0); catalysed by Probable glycerol-3-phosphate acyltransferase, mitochondrial (acl-6)
3. Eicosanoyl-CoA + LPA(18:0/0:0) => Coenzyme A + PA(18:0/20:0); catalysed by Putative 1-acyl-sn-glycerol-3-phosphate acyltransferase acl-1 (acl-1)
4. Transport: PA(18:0/20:0) [Mitochondrial Outer Membrane] => PA(18:0/20:0) [Mitochondrial Inner Membrane]
5. PA(18:0/20:0) + Cytidine triphosphate => CDP-DG(18:0/20:0) + Pyrophosphate; catalysed by Phosphatidate cytidylyltransferase (cdgs-1); EC 2.7.7.41
6. CDP-DG(18:0/20:0) + Glycerol 3-phosphate => Cytidine monophosphate + PGP(18:0/20:0); catalysed by CDP-diacylglycerol--glycerol-3-phosphate 3-phosphatidyltransferase (pgs-1); EC 2.7.8.5
7. Water + PGP(18:0/20:0) => PG(18:0/20:0) + Phosphate; catalysed by Uncharacterized protein (F13D11.3)
8. PG(18:0/20:0) + CDP-DG(20:4(5Z,8Z,11Z,14Z)/20:5(5Z,8Z,11Z,14Z,17Z)) => Cytidine monophosphate + CL(18:0/20:0/20:4(5Z,8Z,11Z,14Z)/20:5(5Z,8Z,11Z,14Z,17Z)); catalysed by Probable cardiolipin synthase (CMP-forming) (crls-1)

## Linked pathways
Glycolysis via Dihydroxyacetone phosphate

## Proteins
Probable glycerol-3-phosphate dehydrogenase 2 (gpdh-2, P34517); Probable cardiolipin synthase (CMP-forming) (crls-1, O01916); Uncharacterized protein (F13D11.3, Q19388); CDP-diacylglycerol--glycerol-3-phosphate 3-phosphatidyltransferase (pgs-1, Q9BL79); Phosphatidate cytidylyltransferase (cdgs-1, P53439); Putative 1-acyl-sn-glycerol-3-phosphate acyltransferase acl-1 (acl-1, Q93841); Probable glycerol-3-phosphate acyltransferase, mitochondrial (acl-6, Q22949)

## Metabolites
CDP-DG(18:0/20:0); CDP-DG(20:4(5Z,8Z,11Z,14Z)/20:5(5Z,8Z,11Z,14Z,17Z)); CL(18:0/20:0/20:4(5Z,8Z,11Z,14Z)/20:5(5Z,8Z,11Z,14Z,17Z)); Coenzyme A; Cytidine monophosphate; Cytidine triphosphate; Dihydroxyacetone phosphate; Eicosanoyl-CoA; Glycerol 3-phosphate; Hydrogen Ion; LPA(18:0/0:0); NAD; NADH; PA(18:0/20:0); PG(18:0/20:0); PGP(18:0/20:0); Phosphate; Pyrophosphate; Stearoyl-CoA; Water